glycerophospholipid metabolism in an organism or community that the file does not name
Subsystem of Model Exported from COBRA Toolbox (emilpaulitz/PCM), a genome-scale metabolic model of an organism or community that the file does not name. It holds 8 reactions and 2 genes.

1. phospholipase D (PLD_h1), EC 3.1.4.4
   H2O, water [cytosol] + [GP0101] PC(16:0/18:2(9Z,12Z)) [outerChloroplastEnvelopeMembrane] -> H+, proton [cytosol] + Choline [cytosol] + [GP1001] PA(16:0/18:2(9Z,12Z)), eukaryotic [outerChloroplastEnvelopeMembrane]
   KEGG R01310

2. phospholipase D (PLD_h2), EC 3.1.4.4
   H2O, water [cytosol] + [GP0101] PC(18:2(9Z,12Z)/18:2(9Z,12Z)) [outerChloroplastEnvelopeMembrane] -> H+, proton [cytosol] + Choline [cytosol] + [GP1001] PA(18:2(9Z,12Z)/18:2(9Z,12Z)) [outerChloroplastEnvelopeMembrane]
   KEGG R01310

3. phospholipase D (PLD_h3), EC 3.1.4.4
   H2O, water [cytosol] + [GP0101] PC(18:1(9Z)_18:2(9Z,12Z)) [outerChloroplastEnvelopeMembrane] -> H+, proton [cytosol] + Choline [cytosol] + [GP1001] PA(18:1(9Z)_18:2(9Z,12Z)) [outerChloroplastEnvelopeMembrane]
   KEGG R01310

4. acyl-CoA:1-acyl-sn-glycerol-3-phosphate 2-O-acyltransferase (R02241)
   Phosphatidate + Coenzyme A -> Acyl-CoA + 1-Acyl-sn-glycerol 3-phosphate  (chloroplast)
   Genes: ATAre_6_4G37580
   Note: Imported from aragem model, gpr from Uniprot

5. acyl-CoA:sn-glycerol-3-phosphate 1-O-acyltransferase (R00851)
   Acyl-CoA + sn-Glycerol 3-phosphate -> 2 H+, proton + 1-Acyl-sn-glycerol 3-phosphate + Coenzyme A  (chloroplast)
   Genes: ATAre_6_1G38550

6. sn-Glycerol-3-phosphate:NAD+ 2-oxidoreductase (R00842), EC 1.1.1.8
   Nicotinamide adenine dinucleotide - reduced + H+, proton + glycerone phosphate -> sn-Glycerol 3-phosphate + Nicotinamide adenine dinucleotide  (chloroplast)

7. acyl-CoA:sn-glycerol-3-phosphate 1-O-acyltransferase (reversible) (R00851_REV)
   2 H+, proton + 1-Acyl-sn-glycerol 3-phosphate + Coenzyme A -> Acyl-CoA + sn-Glycerol 3-phosphate  (chloroplast)
   Genes: ATAre_6_1G38550

8. ATP:ethanolamine O-phosphotransferase (R01468)
   Adenosine 5-triphosphate + H+, proton + Ethanolamine -> Adenosine 5-diphosphate + Ethanolamine phosphate  (chloroplast)
   Note: Evidence and GPR from Uniprot or BRENDA